Microbial metabolism in diverse environments - Paraburkholderia megapolitana (part 3 of 3)
KEGG pathway pmeg01120
Organism: Paraburkholderia megapolitana (Prokaryotes > Bacteria > Betaproteobacteria > Paraburkholderia)
Derived from the reference map by orthology, which does not show that the pathway is active here.

Further reactions
- L-Homoserine <=> L-Aspartate 4-semialdehyde. L-Homoserine + NAD+ <=> L-Aspartate 4-semialdehyde + NADH + H+ (R01773, EC 1.1.1.3). Catalysed by homoserine dehydrogenase: FNZ07_22160.
- L-Homoserine <=> L-Aspartate 4-semialdehyde. L-Homoserine + NADP+ <=> L-Aspartate 4-semialdehyde + NADPH + H+ (R01775, EC 1.1.1.3). Catalysed by homoserine dehydrogenase: FNZ07_22160.
- L-Homoserine <=> O-Succinyl-L-homoserine. Succinyl-CoA + L-Homoserine <=> CoA + O-Succinyl-L-homoserine (R01777, EC 2.3.1.46). Catalysed by homoserine O-acetyltransferase/O-succinyltransferase: FNZ07_04690, FNZ07_13990.
- (S)-Lactaldehyde <=> (S)-Lactate. (S)-Lactaldehyde + NAD+ + H2O <=> (S)-Lactate + NADH + H+ (R01446, EC 1.2.1.22). Catalysed by lactaldehyde dehydrogenase / glycolaldehyde dehydrogenase: aldA.
- L-Rhamnofuranose <=> L-Rhamnono-1,4-lactone. L-Rhamnofuranose + NAD+ <=> L-Rhamnono-1,4-lactone + NADH + H+ (R03942, EC 1.1.1.173). Catalysed by L-rhamnose 1-dehydrogenase: FNZ07_09785.
- L-Rhamnonate <=> 2-Dehydro-3-deoxy-L-rhamnonate. L-Rhamnonate <=> 2-Dehydro-3-deoxy-L-rhamnonate + H2O (R03774, EC 4.2.1.90). Catalysed by L-rhamnonate dehydratase: rhmD (FNZ07_09780).
- 2-Dehydro-3-deoxy-L-rhamnonate <=> 2,4-Diketo-3-deoxy-L-fuconate. 2-Dehydro-3-deoxy-L-rhamnonate + NAD+ <=> 2,4-Diketo-3-deoxy-L-fuconate + NADH + H+ (R11339, EC 1.1.1.401). Catalysed by 2-dehydro-3-deoxy-L-rhamnonate dehydrogenase (NAD+): FNZ07_09770.
- 2,4-Diketo-3-deoxy-L-fuconate <=> (S)-Lactate. 2,4-Diketo-3-deoxy-L-fuconate + H2O <=> (S)-Lactate + Pyruvate (R10691, EC 3.7.1.26). Catalysed by 2,4-didehydro-3-deoxy-L-rhamnonate hydrolase: FNZ07_05775.
- (4R,7R)-4-Isopropenyl-7-methyl-2-oxo-oxepanone <=> (3R)-6-Hydroxy-3-isopropenyl-heptanoate. (4R,7R)-4-Isopropenyl-7-methyl-2-oxo-oxepanone + H2O <=> (3R)-6-Hydroxy-3-isopropenyl-heptanoate (R06390, EC 3.1.1.83). Catalysed by epsilon-lactone hydrolase: FNZ07_00730, FNZ07_15750.
- epsilon-Caprolactone <=> 6-Hydroxyhexanoic acid. epsilon-Caprolactone + H2O <=> 6-Hydroxyhexanoic acid (R03751, EC 3.1.1.17, 3.1.1.83). Catalysed by gluconolactonase: FNZ07_07550, FNZ07_16485; epsilon-lactone hydrolase: FNZ07_00730, FNZ07_15750.
- 6-Hydroxyhexanoic acid <=> Adipate semialdehyde. 6-Hydroxyhexanoic acid + NADP+ <=> Adipate semialdehyde + NADPH + H+ (R05231, EC 1.1.1.2). Catalysed by alcohol dehydrogenase (NADP+): FNZ07_20325.
- N-Succinyl-LL-2,6-diaminoheptanedioate <=> LL-2,6-Diaminoheptanedioate. N-Succinyl-LL-2,6-diaminoheptanedioate + H2O <=> Succinate + LL-2,6-Diaminoheptanedioate (R02734, EC 3.5.1.18). Catalysed by succinyl-diaminopimelate desuccinylase: dapE (FNZ07_24785).
- LL-2,6-Diaminoheptanedioate <=> meso-2,6-Diaminoheptanedioate (R02735, EC 5.1.1.7). Catalysed by diaminopimelate epimerase: dapF (FNZ07_14060).
- meso-2,6-Diaminoheptanedioate <=> L-Lysine. meso-2,6-Diaminoheptanedioate <=> L-Lysine + CO2 (R00451, EC 4.1.1.20). Catalysed by diaminopimelate decarboxylase: lysA (FNZ07_31625).
- Vanillate <=> 3,4-Dihydroxybenzoate. Vanillate + Oxygen + NADH + H+ <=> 3,4-Dihydroxybenzoate + NAD+ + H2O + Formaldehyde (R05274, EC 1.14.13.82). Catalysed by vanillate monooxygenase ferredoxin subunit: FNZ07_03485.
- L-Fuculose 1-phosphate <=> (S)-Lactaldehyde + Glycerone phosphate. L-Fuculose 1-phosphate <=> Glycerone phosphate + (S)-Lactaldehyde (R02262, EC 4.1.2.17). Catalysed by L-fuculose-phosphate aldolase: FNZ07_02855.
- 2-Carboxy-2,5-dihydro-5-oxofuran-2-acetate <=> 3-Carboxy-cis,cis-muconate (R03307, EC 5.5.1.2). Catalysed by 3-carboxy-cis,cis-muconate cycloisomerase: FNZ07_07630.
- 2-Carboxy-2,5-dihydro-5-oxofuran-2-acetate <=> 2-Oxo-2,3-dihydrofuran-5-acetate. 2-Carboxy-2,5-dihydro-5-oxofuran-2-acetate <=> 2-Oxo-2,3-dihydrofuran-5-acetate + CO2 (R03470, EC 4.1.1.44). Catalysed by 4-carboxymuconolactone decarboxylase: FNZ07_00750, FNZ07_05860, pcaC (FNZ07_07640), FNZ07_12750, FNZ07_26055.
- Geranoyl-CoA <=> 3-(4-Methylpent-3-en-1-yl)pent-2-enedioyl-CoA. ATP + Geranoyl-CoA + HCO3- <=> ADP + Orthophosphate + 3-(4-Methylpent-3-en-1-yl)pent-2-enedioyl-CoA (R03494, EC 6.4.1.5). Catalysed by geranyl-CoA carboxylase alpha subunit: FNZ07_28815; geranyl-CoA carboxylase beta subunit: FNZ07_28830.
- 3-(4-Methylpent-3-en-1-yl)pent-2-enedioyl-CoA <=> 3-Hydroxy-3-(4-methylpent-3-en-1-yl)glutaryl-CoA. 3-Hydroxy-3-(4-methylpent-3-en-1-yl)glutaryl-CoA <=> 3-(4-Methylpent-3-en-1-yl)pent-2-enedioyl-CoA + H2O (R03493, EC 4.2.1.57). Catalysed by isohexenylglutaconyl-CoA hydratase: FNZ07_28820.
- 3-Hydroxy-3-(4-methylpent-3-en-1-yl)glutaryl-CoA <=> 7-Methyl-3-oxo-6-octenoyl-CoA. 3-Hydroxy-3-(4-methylpent-3-en-1-yl)glutaryl-CoA <=> 7-Methyl-3-oxo-6-octenoyl-CoA + Acetate (R08090, EC 4.1.3.4). Catalysed by hydroxymethylglutaryl-CoA lyase: FNZ07_14860.
- 7-Methyl-3-oxo-6-octenoyl-CoA <=> 5-Methylhex-4-enoyl-CoA + Acetyl-CoA. 7-Methyl-3-oxo-6-octenoyl-CoA + CoA <=> 5-Methylhex-4-enoyl-CoA + Acetyl-CoA (R08091, EC 2.3.1.16). Catalysed by acetyl-CoA acyltransferase: FNZ07_22745, FNZ07_30515.
- (2E)-5-Methylhexa-2,4-dienoyl-CoA <=> 3-Hydroxy-5-methylhex-4-enoyl-CoA. (2E)-5-Methylhexa-2,4-dienoyl-CoA + H2O <=> 3-Hydroxy-5-methylhex-4-enoyl-CoA (R08093, EC 4.2.1.17). Catalysed by enoyl-CoA hydratase: FNZ07_30985.
- 5-Methyl-3-oxo-4-hexenoyl-CoA <=> 3-Methylcrotonyl-CoA. 5-Methyl-3-oxo-4-hexenoyl-CoA + CoA <=> 3-Methylcrotonyl-CoA + Acetyl-CoA (R08095, EC 2.3.1.16). Catalysed by acetyl-CoA acyltransferase: FNZ07_22745, FNZ07_30515.
- (S)-4-Hydroxymandelate <=> 4-Hydroxyphenylglyoxylate. (S)-4-Hydroxymandelate + Acceptor <=> 4-Hydroxyphenylglyoxylate + Reduced acceptor (R04160, EC 1.1.99.31). Catalysed by (S)-mandelate dehydrogenase: FNZ07_00035.
- 4-Hydroxyphenylglyoxylate <=> 4-Hydroxybenzaldehyde. 4-Hydroxyphenylglyoxylate <=> 4-Hydroxybenzaldehyde + CO2 (R02672, EC 4.1.1.7). Catalysed by benzoylformate decarboxylase: FNZ07_01900.
- 2-Chloromaleylacetate <=> 2-Maleylacetate. 2-Chloromaleylacetate + NADH <=> 2-Maleylacetate + NAD+ + Cl- (R05355, EC 1.3.1.32). Catalysed by maleylacetate reductase: FNZ07_23630.
- 2-Aminoethylphosphonate <=> Phosphonoacetaldehyde. 2-Aminoethylphosphonate + Pyruvate <=> Phosphonoacetaldehyde + L-Alanine (R04152, EC 2.6.1.37). Catalysed by 2-aminoethylphosphonate-pyruvate transaminase: FNZ07_08540, FNZ07_09275.
- O-Phospho-L-serine <=> 3-Phosphonooxypyruvate. O-Phospho-L-serine + 2-Oxoglutarate <=> 3-Phosphonooxypyruvate + L-Glutamate (R04173, EC 2.6.1.52). Catalysed by phosphoserine aminotransferase: serC (FNZ07_23015), serC (FNZ07_27995), serC (FNZ07_30235).
- 2,3,4,5-Tetrahydrodipicolinate <=> (2S,4S)-4-Hydroxy-2,3,4,5-tetrahydrodipicolinate. 2,3,4,5-Tetrahydrodipicolinate + NAD+ + H2O <=> (2S,4S)-4-Hydroxy-2,3,4,5-tetrahydrodipicolinate + NADH + H+ (R04198, EC 1.17.1.8). Catalysed by 4-hydroxy-tetrahydrodipicolinate reductase: dapB (FNZ07_15925), dapB (FNZ07_23515).
- 2,3,4,5-Tetrahydrodipicolinate <=> (2S,4S)-4-Hydroxy-2,3,4,5-tetrahydrodipicolinate. 2,3,4,5-Tetrahydrodipicolinate + NADP+ + H2O <=> (2S,4S)-4-Hydroxy-2,3,4,5-tetrahydrodipicolinate + NADPH + H+ (R04199, EC 1.17.1.8). Catalysed by 4-hydroxy-tetrahydrodipicolinate reductase: dapB.
- Protoanemonin <=> cis-Acetylacrylate. Protoanemonin + H2O <=> cis-Acetylacrylate (R05510, EC 3.1.1.45). Catalysed by carboxymethylenebutenolidase: FNZ07_06465, FNZ07_14255, FNZ07_28280.
- 2-Pyrone-4,6-dicarboxylate <=> (1E)-4-Oxobut-1-ene-1,2,4-tricarboxylate. 2-Pyrone-4,6-dicarboxylate + H2O <=> (1E)-4-Oxobut-1-ene-1,2,4-tricarboxylate (R04277, EC 3.1.1.57). Catalysed by 2-pyrone-4,6-dicarboxylate lactonase: FNZ07_25800.
- 2-Bromomaleylacetate <=> 2-Maleylacetate. 2-Bromomaleylacetate + NADH + H+ <=> 2-Maleylacetate + NAD+ + Bromide (R07781, EC 1.3.1.32). Catalysed by maleylacetate reductase: FNZ07_23630.
- 2,3,4,5-Tetrahydrodipicolinate <=> N-Succinyl-2-L-amino-6-oxoheptanedioate. Succinyl-CoA + 2,3,4,5-Tetrahydrodipicolinate + H2O <=> CoA + N-Succinyl-2-L-amino-6-oxoheptanedioate (R04365, EC 2.3.1.117). Catalysed by 2,3,4,5-tetrahydropyridine-2,6-dicarboxylate N-succinyltransferase: dapD (FNZ07_24775), FNZ07_27290.
- N-Succinyl-LL-2,6-diaminoheptanedioate <=> N-Succinyl-2-L-amino-6-oxoheptanedioate. N-Succinyl-LL-2,6-diaminoheptanedioate + 2-Oxoglutarate <=> N-Succinyl-2-L-amino-6-oxoheptanedioate + L-Glutamate (R04475, EC 2.6.1.17). Catalysed by acetylornithine/N-succinyldiaminopimelate aminotransferase: FNZ07_29265; N-succinyldiaminopimelate aminotransferase: FNZ07_24770.
- cis-4-Carboxymethylenebut-2-en-4-olide <=> 2-Maleylacetate. cis-4-Carboxymethylenebut-2-en-4-olide + H2O <=> 2-Maleylacetate (R03893, EC 3.1.1.45). Catalysed by carboxymethylenebutenolidase: FNZ07_06465, FNZ07_14255, FNZ07_28280.
- 3-Sulfocatechol <=> 2-Hydroxymuconate. 3-Sulfocatechol + Oxygen + H2O <=> 2-Hydroxymuconate + Sulfite (R07795, EC 1.13.11.2). Catalysed by catechol 2,3-dioxygenase: FNZ07_12195, FNZ07_18415.
- Chloroacetaldehyde <=> Chloroacetic acid. Chloroacetaldehyde + NAD+ + H2O <=> Chloroacetic acid + NADH + H+ (R05286, EC 1.2.1.3). Catalysed by aldehyde dehydrogenase (NAD+): FNZ07_02345, FNZ07_13335, FNZ07_16440, FNZ07_18880.
- Chloroacetic acid <=> Glycolate. Chloroacetic acid + H2O <=> Glycolate + Hydrochloric acid (R05287, EC 3.8.1.2, 3.8.1.3). Catalysed by 2-haloacid dehalogenase: FNZ07_03260, FNZ07_05445, FNZ07_16530, FNZ07_24885, FNZ07_31140; haloacetate dehalogenase: FNZ07_04460, FNZ07_14830.
- trans-3-Chloro-2-propene-1-ol <=> trans-3-Chloroallyl aldehyde. trans-3-Chloro-2-propene-1-ol + NAD+ <=> trans-3-Chloroallyl aldehyde + NADH + H+ (R05233, EC 1.1.1.1). Catalysed by alcohol dehydrogenase: FNZ07_08580; S-(hydroxymethyl)glutathione dehydrogenase / alcohol dehydrogenase: FNZ07_29865.
- trans-3-Chloroallyl aldehyde <=> trans-3-Chloroacrylic acid. trans-3-Chloroallyl aldehyde + H2O <=> trans-3-Chloroacrylic acid + 2 H+ (R05237, EC 1.2.1.3). Catalysed by aldehyde dehydrogenase (NAD+): FNZ07_02345, FNZ07_13335, FNZ07_16440, FNZ07_18880.
- cis-3-Chloro-2-propene-1-ol <=> cis-3-Chloroallyl aldehyde. cis-3-Chloro-2-propene-1-ol + NAD+ <=> cis-3-Chloroallyl aldehyde + NADH + H+ (R05234, EC 1.1.1.1). Catalysed by alcohol dehydrogenase: FNZ07_08580; S-(hydroxymethyl)glutathione dehydrogenase / alcohol dehydrogenase: FNZ07_29865.
- cis-3-Chloroallyl aldehyde <=> cis-3-Chloroacrylic acid. cis-3-Chloroallyl aldehyde + H2O <=> cis-3-Chloroacrylic acid + 2 H+ (R05238, EC 1.2.1.3). Catalysed by aldehyde dehydrogenase (NAD+): FNZ07_02345, FNZ07_13335, FNZ07_16440, FNZ07_18880.
- 4-Hydroxyphthalate <=> 3-Hydroxybenzoate. 4-Hydroxyphthalate <=> 3-Hydroxybenzoate + CO2 (R05375, EC 4.1.1.55). Catalysed by 4,5-dihydroxyphthalate decarboxylase: FNZ07_20470.
- Fluorene <=> Fluoren-9-ol. Fluorene + Oxygen + NADH + H+ <=> Fluoren-9-ol + NAD+ + H2O (R05422, EC 1.14.12.12, 1.14.12.-). Catalysed by naphthalene 1,2-dioxygenase ferredoxin component: FNZ07_23535, FNZ07_29065.
- Fluorene <=> (+)-(3S,4R)-cis-3,4-Dihydroxy-3,4-dihydrofluorene. Fluorene + Oxygen + NADH + H+ <=> (+)-(3S,4R)-cis-3,4-Dihydroxy-3,4-dihydrofluorene + NAD+ (R05423, EC 1.14.12.12). Catalysed by naphthalene 1,2-dioxygenase ferredoxin component: FNZ07_23535, FNZ07_29065.
- Ethylbenzene <=> Styrene. Ethylbenzene <=> Styrene + 2 H+ (R05424, EC 1.14.12.12). Catalysed by naphthalene 1,2-dioxygenase ferredoxin component: FNZ07_23535, FNZ07_29065.
- 3-Vinylcatechol <=> 2-Hydroxy-6-oxoocta-2,4,7-trienoate. 3-Vinylcatechol + Oxygen <=> 2-Hydroxy-6-oxoocta-2,4,7-trienoate (R05404, EC 1.13.11.2). Catalysed by catechol 2,3-dioxygenase: FNZ07_12195, FNZ07_18415.
- Ethylbenzene <=> (S)-1-Phenylethanol. Ethylbenzene + Oxygen + NADH + H+ <=> (S)-1-Phenylethanol + NAD+ + H2O (R05425, EC 1.14.12.12). Catalysed by naphthalene 1,2-dioxygenase ferredoxin component: FNZ07_23535, FNZ07_29065.
- Acetophenone <=> 2-Hydroxyacetophenone. 2 Acetophenone + Oxygen <=> 2 2-Hydroxyacetophenone (R05427, EC 1.14.12.12). Catalysed by naphthalene 1,2-dioxygenase ferredoxin component: FNZ07_23535, FNZ07_29065.
- Benzoylacetyl-CoA <=> Benzoyl-CoA. Benzoylacetyl-CoA + CoA <=> Benzoyl-CoA + Acetyl-CoA (R05506, EC 2.3.1.16). Catalysed by acetyl-CoA acyltransferase: FNZ07_22745, FNZ07_30515.
- (S)-1-Phenylethanol <=> Acetophenone. (S)-1-Phenylethanol + Oxygen + NADH + H+ <=> Acetophenone + NAD+ + 2 H2O (R05426, EC 1.14.12.12). Catalysed by naphthalene 1,2-dioxygenase ferredoxin component: FNZ07_23535, FNZ07_29065.
- 3-(3-Hydroxyphenyl)propanoic acid <=> 3-(2,3-Dihydroxyphenyl)propanoate. 3-(3-Hydroxyphenyl)propanoic acid + Oxygen + NADH + H+ <=> 3-(2,3-Dihydroxyphenyl)propanoate + H2O + NAD+ (R06786, EC 1.14.13.127). Catalysed by 3-(3-hydroxy-phenyl)propionate hydroxylase: FNZ07_03340.
- Phenylpropanoate <=> cis-3-(Carboxy-ethyl)-3,5-cyclo-hexadiene-1,2-diol. Phenylpropanoate + Oxygen + NADH + H+ <=> cis-3-(Carboxy-ethyl)-3,5-cyclo-hexadiene-1,2-diol + NAD+ (R06782, EC 1.14.12.19). Catalysed by 3-phenylpropionate/trans-cinnamate dioxygenase ferredoxin reductase component: FNZ07_31960.
- 4-Chlorocatechol <=> 5-Chloro-2-hydroxymuconic semialdehyde. 4-Chlorocatechol + Oxygen <=> 5-Chloro-2-hydroxymuconic semialdehyde (R05406, EC 1.13.11.2). Catalysed by catechol 2,3-dioxygenase: FNZ07_12195, FNZ07_18415.
- cis-2-Chloro-4-carboxymethylenebut-2-en-1,4-olide <=> 2-Chloromaleylacetate. cis-2-Chloro-4-carboxymethylenebut-2-en-1,4-olide + H2O <=> 2-Chloromaleylacetate (R05511, EC 3.1.1.45). Catalysed by carboxymethylenebutenolidase: FNZ07_06465, FNZ07_14255, FNZ07_28280.
- trans-4-Carboxymethylenebut-2-en-4-olide <=> 2-Maleylacetate. trans-4-Carboxymethylenebut-2-en-4-olide + H2O <=> 2-Maleylacetate (R06838, EC 3.1.1.45). Catalysed by carboxymethylenebutenolidase: FNZ07_06465, FNZ07_14255, FNZ07_28280.
- Urea-1-carboxylate <=> CO2. Urea-1-carboxylate + H2O <=> 2 CO2 + 2 Ammonia (R00005, EC 3.5.1.54). Catalysed by allophanate hydrolase: atzF (FNZ07_17710).
- Biuret <=> Urea-1-carboxylate. Biuret + H2O <=> Urea-1-carboxylate + Ammonia (R05563, EC 3.5.1.84). Catalysed by biuret amidohydrolase: FNZ07_17730, FNZ07_17740.
- N-Cyclohexylformamide <=> Cyclohexyl isocyanide. N-Cyclohexylformamide <=> Cyclohexyl isocyanide + H2O (R05771, EC 4.2.1.103). Catalysed by cyclohexyl-isocyanide hydratase: FNZ07_17295, FNZ07_18000.
- (4S,7R)-4-Isopropenyl-7-methyl-2-oxo-oxepanone <=> (3S)-6-Hydroxy-3-isopropenyl-heptanoate. (4S,7R)-4-Isopropenyl-7-methyl-2-oxo-oxepanone + H2O <=> (3S)-6-Hydroxy-3-isopropenyl-heptanoate (R06392, EC 3.1.1.83). Catalysed by epsilon-lactone hydrolase: FNZ07_00730, FNZ07_15750.
- 2,5-Dichloro-carboxymethylenebut-2-en-4-olide <=> 2,5-Dichloro-4-oxohex-2-enedioate. 2,5-Dichloro-carboxymethylenebut-2-en-4-olide + H2O <=> 2,5-Dichloro-4-oxohex-2-enedioate (R06835, EC 3.1.1.45). Catalysed by carboxymethylenebutenolidase: FNZ07_06465, FNZ07_14255, FNZ07_28280.
- 2,5-Dichloro-4-oxohex-2-enedioate <=> 2-Chloro-3-oxoadipate. 2,5-Dichloro-4-oxohex-2-enedioate + 2 NADH + 2 H+ <=> 2-Chloro-3-oxoadipate + Hydrochloric acid + 2 NAD+ (R06848, EC 1.3.1.32). Catalysed by maleylacetate reductase: FNZ07_23630.
- 4-Hydroxyphenacyl alcohol <=> 4-Hydroxybenzoate. 4-Hydroxyphenacyl alcohol + Oxygen <=> 4-Hydroxybenzoate + Formate (R01305, EC 1.13.11.41). Catalysed by 2,4'-dihydroxyacetophenone dioxygenase: FNZ07_31120.
- 1-Methylnaphthalene <=> cis-1,2-Dihydroxy-1,2-dihydro-8-methylnaphthalene. 1-Methylnaphthalene + Oxygen + NADH + H+ <=> cis-1,2-Dihydroxy-1,2-dihydro-8-methylnaphthalene + NAD+ (R06909, EC 1.14.12.12). Catalysed by naphthalene 1,2-dioxygenase ferredoxin component: FNZ07_23535, FNZ07_29065.
- 1-Hydroxymethylnaphthalene <=> 1-Naphthaldehyde. 1-Hydroxymethylnaphthalene + NAD+ <=> 1-Naphthaldehyde + NADH + H+ (R06917, EC 1.1.1.1). Catalysed by alcohol dehydrogenase: FNZ07_08580; S-(hydroxymethyl)glutathione dehydrogenase / alcohol dehydrogenase: FNZ07_29865.
- (2-Naphthyl)methanol <=> 2-Naphthaldehyde. (2-Naphthyl)methanol + NAD+ <=> 2-Naphthaldehyde + NADH + H+ (R06927, EC 1.1.1.1). Catalysed by alcohol dehydrogenase: FNZ07_08580; S-(hydroxymethyl)glutathione dehydrogenase / alcohol dehydrogenase: FNZ07_29865.
- (2-Naphthyl)methanol <=> cis-1,2-Dihydroxy-1,2-dihydro-7-hydroxymethylnaphthalene. (2-Naphthyl)methanol + Oxygen + NADH + H+ <=> cis-1,2-Dihydroxy-1,2-dihydro-7-hydroxymethylnaphthalene + NAD+ (R06930, EC 1.14.12.12). Catalysed by naphthalene 1,2-dioxygenase ferredoxin component: FNZ07_23535, FNZ07_29065.
- 2-Methylnaphthalene <=> cis-1,2-Dihydroxy-1,2-dihydro-7-methylnaphthalene. 2-Methylnaphthalene + Oxygen + NADH + H+ <=> cis-1,2-Dihydroxy-1,2-dihydro-7-methylnaphthalene + NAD+ (R06937, EC 1.14.12.12). Catalysed by naphthalene 1,2-dioxygenase ferredoxin component: FNZ07_23535, FNZ07_29065.
- 2-Phenylacetamide <=> Phenylacetic acid. 2-Phenylacetamide + H2O <=> Phenylacetic acid + Ammonia (R02540, EC 3.5.1.4). Catalysed by amidase: FNZ07_01365, FNZ07_03770, FNZ07_07010, FNZ07_14250, FNZ07_25905, FNZ07_25950.
- Phenylacetonitrile <=> Phenylacetic acid. Phenylacetonitrile + 2 H2O <=> Phenylacetic acid + Ammonia (R07855, EC 3.5.5.1). Catalysed by nitrilase: FNZ07_31950.
- (S)-Mandelate <=> alpha-Oxo-benzeneacetic acid. (S)-Mandelate + FMN <=> alpha-Oxo-benzeneacetic acid + Reduced FMN (R07664, EC 1.1.99.31). Catalysed by (S)-mandelate dehydrogenase: FNZ07_00035.
- alpha-Oxo-benzeneacetic acid <=> Benzaldehyde. alpha-Oxo-benzeneacetic acid <=> Benzaldehyde + CO2 (R01764, EC 4.1.1.7). Catalysed by benzoylformate decarboxylase: FNZ07_01900.
- Anthracene <=> Anthracene-cis-1,2-dihydrodiol. Anthracene + Oxygen + NADH + H+ <=> Anthracene-cis-1,2-dihydrodiol + NAD+ (R07704, EC 1.14.12.12). Catalysed by naphthalene 1,2-dioxygenase ferredoxin component: FNZ07_23535, FNZ07_29065.
- Nitrobenzene <=> Catechol. Nitrobenzene + Oxygen + NADH + H+ <=> Catechol + Nitrite + NAD+ (R07706, EC 1.14.12.23). Catalysed by naphthalene 1,2-dioxygenase ferredoxin component: FNZ07_23535, FNZ07_29065.
- Thiobenzamide <=> Thiobenzamide S-oxide. Thiobenzamide + Oxygen + NADPH + H+ <=> Thiobenzamide S-oxide + NADP+ + H2O (R07836, EC 1.14.13.-). Catalysed by monooxygenase: FNZ07_08280, FNZ07_23435.
- Thiobenzamide S-oxide <=> Thiobenzamide S,S-dioxide. Thiobenzamide S-oxide + NADPH + H+ + Oxygen <=> Thiobenzamide S,S-dioxide + NADP+ + H2O (R07837, EC 1.14.13.-). Catalysed by monooxygenase: FNZ07_08280, FNZ07_23435.
- Benzonitrile <=> Benzoate. Benzonitrile + 2 H2O <=> Benzoate + Ammonia (R05591, EC 3.5.5.1). Catalysed by nitrilase: FNZ07_31950.
- Benzamide <=> Benzoate. Benzamide + H2O <=> Benzoate + Ammonia (R05590, EC 3.5.1.4). Catalysed by amidase: FNZ07_01365, FNZ07_03770, FNZ07_07010, FNZ07_14250, FNZ07_25905, FNZ07_25950.
- Trinitrotoluene <=> 4-Hydroxylamino-2,6-dinitrotoluene. Trinitrotoluene + 2 NADPH + 2 H+ <=> 4-Hydroxylamino-2,6-dinitrotoluene + 2 NADP+ + H2O (R08014, EC 1.-.-.-). Catalysed by N-ethylmaleimide reductase: FNZ07_08245, FNZ07_14645.
- Trinitrotoluene <=> 4-Hydroxylamino-2,6-dinitrotoluene. Trinitrotoluene + 2 NADH + 2 H+ <=> 4-Hydroxylamino-2,6-dinitrotoluene + 2 NAD+ + H2O (R08017, EC 1.-.-.-). Catalysed by N-ethylmaleimide reductase: FNZ07_08245, FNZ07_14645.
- Trinitrotoluene <=> 2-Hydroxylamino-4,6-dinitrotoluene. Trinitrotoluene + 2 NADH + 2 H+ <=> 2-Hydroxylamino-4,6-dinitrotoluene + 2 NAD+ + H2O (R08042, EC 1.-.-.-). Catalysed by N-ethylmaleimide reductase: FNZ07_08245, FNZ07_14645.
- Links (R)-(+)-Citronellal and Citronellate. (R)-(+)-Citronellal + NAD+ + H2O <=> Citronellate + NADH + H+ (R08087, EC 1.2.1.-). Catalysed by citronellol/citronellal dehydrogenase: FNZ07_28835; citronellol/citronellal dehydrogenase: FNZ07_28840.
- Citronellyl-CoA <=> Geranoyl-CoA. Citronellyl-CoA + Acceptor <=> Geranoyl-CoA + Reduced acceptor (R08089, EC 1.3.99.-). Catalysed by citronellyl-CoA dehydrogenase: FNZ07_28825.
- Links (S)-(-)-Citronellal and Citronellate. (S)-(-)-Citronellal + NAD+ + H2O <=> Citronellate + NADH + H+ (R08096, EC 1.2.1.-). Catalysed by citronellol/citronellal dehydrogenase: FNZ07_28835; citronellol/citronellal dehydrogenase: FNZ07_28840.
- 5-Fluoromuconolactone <=> 2-Maleylacetate. 5-Fluoromuconolactone + H2O <=> 2-Maleylacetate + Hydrofluoric acid (R08120, EC 3.1.1.45). Catalysed by carboxymethylenebutenolidase: FNZ07_06465, FNZ07_14255, FNZ07_28280.
- 4-Fluoromuconolactone <=> 2-Maleylacetate. 4-Fluoromuconolactone + H2O <=> 2-Maleylacetate + Hydrofluoric acid (R08121, EC 3.1.1.45). Catalysed by carboxymethylenebutenolidase: FNZ07_06465, FNZ07_14255, FNZ07_28280.
- L-Fucose <=> L-Fucono-1,5-lactone. L-Fucose + NAD+ <=> L-Fucono-1,5-lactone + NADH + H+ (R08926, EC 1.1.1.122). Catalysed by D-threo-aldose 1-dehydrogenase: FNZ07_05760, FNZ07_07190.
- L-Fucono-1,5-lactone <=> L-Fuconate. L-Fucono-1,5-lactone + H2O <=> L-Fuconate (R10689, EC 3.1.1.120). Catalysed by L-fucono-1,5-lactonase: FNZ07_05765.
- 2-Dehydro-3-deoxy-L-fuconate <=> 2,4-Diketo-3-deoxy-L-fuconate. 2-Dehydro-3-deoxy-L-fuconate + NAD+ <=> 2,4-Diketo-3-deoxy-L-fuconate + NADH + H+ (R10690, EC 1.1.1.434). Catalysed by 2-dehydro-3-deoxy-L-fuconate 4-dehydrogenase: FNZ07_05770.
- 2,3,5-Trichlorodienelactone <=> 2,3,5-Trichloromaleylacetate. 2,3,5-Trichlorodienelactone + H2O <=> 2,3,5-Trichloromaleylacetate (R09136, EC 3.1.1.45). Catalysed by carboxymethylenebutenolidase: FNZ07_06465, FNZ07_14255, FNZ07_28280.
- 2,3,5-Trichloromaleylacetate <=> 2,4-Dichloro-3-oxoadipate. 2,3,5-Trichloromaleylacetate + 2 NADH + 2 H+ <=> 2,4-Dichloro-3-oxoadipate + 2 NAD+ + Hydrochloric acid (R09137, EC 1.3.1.32). Catalysed by maleylacetate reductase: FNZ07_23630.
- 2,3,5-Trichloromaleylacetate <=> 2,4-Dichloro-3-oxoadipate. 2,3,5-Trichloromaleylacetate + 2 NADPH + 2 H+ <=> 2,4-Dichloro-3-oxoadipate + 2 NADP+ + Hydrochloric acid (R09138, EC 1.3.1.32). Catalysed by maleylacetate reductase: FNZ07_23630.
- Benzo[a]pyrene <=> Benzo[a]pyrene-cis-9,10-dihydrodiol. Benzo[a]pyrene + Oxygen + NADH + H+ <=> Benzo[a]pyrene-cis-9,10-dihydrodiol + NAD+ (R09159, EC 1.14.12.12). Catalysed by naphthalene 1,2-dioxygenase ferredoxin component: FNZ07_23535, FNZ07_29065.
- 3-Chloro-2-methyldienelactone <=> 3-Chloro-2-methylmaleylacetate. 3-Chloro-2-methyldienelactone + H2O <=> 3-Chloro-2-methylmaleylacetate (R09220, EC 3.1.1.45). Catalysed by carboxymethylenebutenolidase: FNZ07_06465, FNZ07_14255, FNZ07_28280.
- 2-Chloro-5-methyl-cis-dienelactone <=> 2-Chloro-5-methylmaleylacetate. 2-Chloro-5-methyl-cis-dienelactone + H2O <=> 2-Chloro-5-methylmaleylacetate (R09222, EC 3.1.1.45). Catalysed by carboxymethylenebutenolidase: FNZ07_06465, FNZ07_14255, FNZ07_28280.
- 2-Chloro-5-methylmaleylacetate <=> 5-Methylmaleylacetate. 2-Chloro-5-methylmaleylacetate + NADH + H+ <=> 5-Methylmaleylacetate + NAD+ + Hydrochloric acid (R09223, EC 1.3.1.32). Catalysed by maleylacetate reductase: FNZ07_23630.
- 5-Methylmaleylacetate <=> 2-Methyl-3-oxoadipate. 5-Methylmaleylacetate + NADH + H+ <=> 2-Methyl-3-oxoadipate + NAD+ (R09224, EC 1.3.1.32). Catalysed by maleylacetate reductase: FNZ07_23630.
- 2,4-Dinitrotoluene <=> 4-Methyl-5-nitrocatechol. 2,4-Dinitrotoluene + NADH + Oxygen + H+ <=> 4-Methyl-5-nitrocatechol + NAD+ + Nitrite (R09233, EC 1.14.12.24). Catalysed by naphthalene 1,2-dioxygenase ferredoxin component: FNZ07_23535, FNZ07_29065.
- Ethanol <=> Acetaldehyde. Ethanol + Ubiquinone <=> Acetaldehyde + Ubiquinol (R09479, EC 1.1.5.5). Catalysed by alcohol dehydrogenase (quinone), cytochrome c subunit: FNZ07_10700.
- 1D-chiro-Inositol <=> 1-Keto-D-chiro-inositol. 1D-chiro-Inositol + NAD+ <=> 1-Keto-D-chiro-inositol + NADH + H+ (R09951, EC 1.1.1.369). Catalysed by myo-inositol 2-dehydrogenase / D-chiro-inositol 1-dehydrogenase: FNZ07_26150, iolG.
- 5-Androstene-3,17-dione <=> Androstenedione (R09955, EC 5.3.3.1). Catalysed by steroid Delta-isomerase: FNZ07_03235.
- Links beta-Citronellol and (R)-(+)-Citronellal. beta-Citronellol + NAD+ <=> (R)-(+)-Citronellal + NADH + H+ (R10125, EC 1.1.1.-). Catalysed by citronellol/citronellal dehydrogenase: FNZ07_28835; citronellol/citronellal dehydrogenase: FNZ07_28840.
- Links (-)-Citronellol and (S)-(-)-Citronellal. (-)-Citronellol + NAD+ <=> (S)-(-)-Citronellal + NADH + H+ (R10126, EC 1.1.1.-). Catalysed by citronellol/citronellal dehydrogenase: FNZ07_28835; citronellol/citronellal dehydrogenase: FNZ07_28840.
- Methanesulfonic acid <=> Sulfite. Methanesulfonic acid + Reduced FMN + Oxygen <=> FMN + Sulfite + H2O + Formaldehyde (R10206, EC 1.14.14.34, 1.14.14.5). Catalysed by FMN reductase: FNZ07_01075; alkanesulfonate monooxygenase: FNZ07_12385, FNZ07_17000, FNZ07_17035, ssuD (FNZ07_21910).
- L-Rhamnose <=> L-Rhamnono-1,4-lactone. L-Rhamnose + NADP+ <=> L-Rhamnono-1,4-lactone + NADPH + H+ (R10788, EC 1.1.1.377, 1.1.1.378). Catalysed by L-rhamnose 1-dehydrogenase: FNZ07_09785.
- L-Rhamnose <=> L-Rhamnono-1,4-lactone. L-Rhamnose + NAD+ <=> L-Rhamnono-1,4-lactone + NADH + H+ (R10995, EC 1.1.1.378). Catalysed by L-rhamnose 1-dehydrogenase: FNZ07_09785.
- 2,4-Dimethylphenol <=> 4-Hydroxy-3-methylbenzaldehyde. 2,4-Dimethylphenol + 4 Oxidized azurin + H2O <=> 4-Hydroxy-3-methylbenzaldehyde + 4 Reduced azurin + 4 H+ (R11194, EC 1.17.9.1). Catalysed by 4-cresol dehydrogenase (hydroxylating) flavoprotein subunit: FNZ07_21495.
- 2,6-Dihydroxybenzoate <=> Resorcinol. 2,6-Dihydroxybenzoate <=> Resorcinol + CO2 (R11353, EC 4.1.1.103). Catalysed by gamma-resorcylate decarboxylase: FNZ07_08830, FNZ07_23620.
- 3,24-Dioxocholest-4-en-26-oyl-CoA <=> 3-Oxochol-4-en-24-oyl-CoA. 3,24-Dioxocholest-4-en-26-oyl-CoA + CoA <=> 3-Oxochol-4-en-24-oyl-CoA + Propanoyl-CoA (R13467, EC 2.3.1.16). Catalysed by acetyl-CoA acyltransferase: FNZ07_22745, FNZ07_30515.
- 3,22-Dioxochol-4-en-24-oyl-CoA <=> 3-Oxopregnene-20-carboxyl-CoA. 3,22-Dioxochol-4-en-24-oyl-CoA + CoA <=> 3-Oxopregnene-20-carboxyl-CoA + Acetyl-CoA (R13471, EC 2.3.1.16). Catalysed by acetyl-CoA acyltransferase: FNZ07_22745, FNZ07_30515.
- 3-[(3aS,4S,5R,7aS)-5-Hydroxy-7a-methyl-1-oxooctahydro-1H-inden-4-yl]-3-oxopropanoyl-CoA <=> (3aS,4S,5R,7aS)-5-Hydroxy-7a-methyl-1-oxooctahydro-1H-indene-4-carboxyl-CoA + Acetyl-CoA. 3-[(3aS,4S,5R,7aS)-5-Hydroxy-7a-methyl-1-oxooctahydro-1H-inden-4-yl]-3-oxopropanoyl-CoA + CoA <=> (3aS,4S,5R,7aS)-5-Hydroxy-7a-methyl-1-oxooctahydro-1H-indene-4-carboxyl-CoA + Acetyl-CoA (R13479, EC 2.3.1.16). Catalysed by acetyl-CoA acyltransferase: FNZ07_22745, FNZ07_30515.
- 9-Carboxy-6-methyl-3,7-dioxononanoyl-CoA <=> 7-Carboxy-4-methyl-5-oxoheptanoyl-CoA. 9-Carboxy-6-methyl-3,7-dioxononanoyl-CoA + CoA <=> 7-Carboxy-4-methyl-5-oxoheptanoyl-CoA + Acetyl-CoA (R13483, EC 2.3.1.16). Catalysed by acetyl-CoA acyltransferase: FNZ07_22745, FNZ07_30515.
- Guanidine <=> Carboxyguanidine. ATP + Guanidine + HCO3- <=> ADP + Orthophosphate + Carboxyguanidine (R13626, EC 6.3.4.26). Catalysed by urea/guanidine carboxylase: uca (FNZ07_06610), FNZ07_17095.
- Carboxyguanidine <=> Urea-1-carboxylate. Carboxyguanidine + H2O <=> Urea-1-carboxylate + Ammonia (R13628, EC 3.5.1.140). Catalysed by carboxyguanidine deiminase: FNZ07_06620; carboxyguanidine deiminase: FNZ07_06615.
- Triuret <=> 1-Carboxybiuret. Triuret + H2O <=> 1-Carboxybiuret + Ammonia (R13636, EC 3.5.2.-). Catalysed by triuret hydrolase: FNZ07_17740.

Other genes on the map
- kduI (FNZ07_09940): 5-dehydro-4-deoxy-D-glucuronate isomerase [K01815; EC 5.3.1.17]
- FNZ07_01620: ribose ABC transporter [K02431; EC 5.1.3.29]
- fdx (FNZ07_25345): ISC system 2Fe-2S type ferredoxin [K04755]
- sfnG (FNZ07_17220): dimethyl sulfone monooxygenase SfnG [K17228; EC 1.14.14.35]
- FNZ07_11100: L-rhamnose mutarotase [K29028; EC 5.1.3.29]

Modules complete in this genome
- Pentose phosphate pathway (Pentose phosphate cycle) (M00004)
- Pentose phosphate pathway, oxidative phase, glucose-6P => ribulose-5P (M00006)
- Pentose phosphate pathway, non-oxidative phase, fructose-6P => ribose-5P (M00007)
- Entner-Doudoroff pathway, glucose-6P => glyceraldehyde-3P + pyruvate (M00008)
- Homoprotocatechuate degradation, homoprotocatechuate => 2-oxohept-3-enedioate (M00533)
- Assimilatory nitrate reduction, nitrate => ammonia (M00531)
- CAM (Crassulacean acid metabolism), dark (M00168)
- Methylcitrate cycle (M00982)
